A KEGG organism pathway
Organism: Paraburkholderia bryophila (Prokaryotes > Bacteria > Betaproteobacteria > Paraburkholderia) (part 3 of 3)
Projected from a reference pathway through KEGG orthologs, so not all of it need apply to this organism.

Further reactions
Phosphatidylcholine <=> 1,2-Diacyl-sn-glycerol. Phosphatidylcholine + H2O <=> 1,2-Diacyl-sn-glycerol + Choline phosphate (R01312, EC 3.1.4.3). Catalysed by phospholipase C: NDK50_14030, NDK50_17605, NDK50_21745, NDK50_26310, NDK50_31400.
1,2-Diacyl-sn-glycerol <=> Phosphatidate. ATP + 1,2-Diacyl-sn-glycerol <=> ADP + Phosphatidate (R02240, EC 2.7.1.107). Catalysed by diacylglycerol kinase (ATP): NDK50_05215.
Phosphatidylethanolamine <=> 1,2-Diacyl-sn-glycerol. Phosphatidylethanolamine + H2O <=> 1,2-Diacyl-sn-glycerol + Ethanolamine phosphate (R02052, EC 3.1.4.3). Catalysed by phospholipase C: NDK50_14030, NDK50_17605, NDK50_21745, NDK50_26310, NDK50_31400.
ADP <=> ATP. ATP + NDP <=> ADP + Nucleoside triphosphate (R00331, EC 2.7.4.6). Catalysed by nucleoside-diphosphate kinase: ndk (NDK50_13150).
L-Glutamate 5-semialdehyde <=> L-Glutamyl 5-phosphate. L-Glutamate 5-semialdehyde + Orthophosphate + NADP+ <=> L-Glutamyl 5-phosphate + NADPH + H+ (R03313, EC 1.2.1.41). Catalysed by glutamate-5-semialdehyde dehydrogenase: NDK50_18015.
N-Acetyl-L-glutamate 5-semialdehyde <=> N-Acetyl-L-glutamate 5-phosphate. N-Acetyl-L-glutamate 5-semialdehyde + Orthophosphate + NADP+ <=> N-Acetyl-L-glutamate 5-phosphate + NADPH + H+ (R03443, EC 1.2.1.38). Catalysed by N-acetyl-gamma-glutamyl-phosphate reductase: argC (NDK50_19705), argC (NDK50_26040).
S-Adenosylmethioninamine + Putrescine <=> Spermidine. S-Adenosylmethioninamine + Putrescine <=> 5'-Methylthioadenosine + Spermidine (R01920, EC 2.5.1.16). Catalysed by spermidine synthase: speE (NDK50_18095), NDK50_34655.
sn-Glycerol 3-phosphate <=> Glycerone phosphate. sn-Glycerol 3-phosphate + NAD+ <=> Glycerone phosphate + NADH + H+ (R00842, EC 1.1.1.94). Catalysed by glycerol-3-phosphate dehydrogenase (NAD(P)+): NDK50_01655.
sn-Glycerol 3-phosphate <=> Glycerone phosphate. sn-Glycerol 3-phosphate + NADP+ <=> Glycerone phosphate + NADPH + H+ (R00844, EC 1.1.1.94). Catalysed by glycerol-3-phosphate dehydrogenase (NAD(P)+): NDK50_01655.
sn-Glycerol 3-phosphate <=> Glycerone phosphate. sn-Glycerol 3-phosphate + FAD <=> Glycerone phosphate + FADH2 (R00848, EC 1.1.5.3). Catalysed by glycerol-3-phosphate dehydrogenase: glpD (NDK50_17740).
sn-Glycerol 3-phosphate <=> 1-Acyl-sn-glycerol 3-phosphate. Acyl phosphate + sn-Glycerol 3-phosphate <=> 1-Acyl-sn-glycerol 3-phosphate + Orthophosphate (R12241, EC 2.3.1.275). Catalysed by acyl phosphate:glycerol-3-phosphate acyltransferase: plsY (NDK50_17135).
D-Ribulose 5-phosphate <=> D-Xylulose 5-phosphate (R01529, EC 5.1.3.1). Catalysed by ribulose-phosphate 3-epimerase: rpe (NDK50_18700).
2-Polyprenyl-6-methoxyphenol <=> 2-Polyprenyl-6-methoxy-1,4-benzoquinone. 2-Polyprenyl-6-methoxyphenol + Oxygen <=> 2-Polyprenyl-6-methoxy-1,4-benzoquinone + H2O (R08773, EC 1.14.13.-). Catalysed by 2-octaprenyl-6-methoxyphenol hydroxylase: NDK50_17835.
2-Polyprenyl-6-methoxy-1,4-benzoquinone <=> 2-Polyprenyl-3-methyl-6-methoxy-1,4-benzoquinone. 2-Polyprenyl-6-methoxy-1,4-benzoquinone + S-Adenosyl-L-methionine <=> 2-Polyprenyl-3-methyl-6-methoxy-1,4-benzoquinone + S-Adenosyl-L-homocysteine (R08774). Catalysed by demethylmenaquinone methyltransferase / 2-methoxy-6-polyprenyl-1,4-benzoquinol methylase: ubiE.
2-Polyprenyl-3-methyl-6-methoxy-1,4-benzoquinone <=> 2-Polyprenyl-3-methyl-5-hydroxy-6-methoxy-1,4-benzoquinone. 2-Polyprenyl-3-methyl-6-methoxy-1,4-benzoquinone + Reduced acceptor + Oxygen <=> 2-Polyprenyl-3-methyl-5-hydroxy-6-methoxy-1,4-benzoquinone + Acceptor + H2O (R08775, EC 1.14.13.-). Catalysed by 3-demethoxyubiquinol 3-hydroxylase: coq7.
D-Fructose 1,6-bisphosphate <=> Glycerone phosphate + D-Glyceraldehyde 3-phosphate (R01068, EC 4.1.2.13). Catalysed by fructose-bisphosphate aldolase, class I: NDK50_28665; fructose-bisphosphate aldolase, class II: fba (NDK50_17460).
D-Glyceraldehyde 3-phosphate <=> Glycerone phosphate (R01015, EC 5.3.1.1). Catalysed by triosephosphate isomerase (TIM): tpiA (NDK50_05315).
D-Glyceraldehyde 3-phosphate <=> 3-Phospho-D-glyceroyl phosphate. D-Glyceraldehyde 3-phosphate + Orthophosphate + NAD+ <=> 3-Phospho-D-glyceroyl phosphate + NADH + H+ (R01061, EC 1.2.1.12). Catalysed by glyceraldehyde 3-phosphate dehydrogenase (phosphorylating): gap (NDK50_18085).
D-Glyceraldehyde 3-phosphate + D-Fructose 6-phosphate <=> D-Erythrose 4-phosphate + D-Xylulose 5-phosphate. D-Fructose 6-phosphate + D-Glyceraldehyde 3-phosphate <=> D-Erythrose 4-phosphate + D-Xylulose 5-phosphate (R01067, EC 2.2.1.1). Catalysed by transketolase: tkt (NDK50_18090), NDK50_26210, NDK50_26215, tkt (NDK50_28580), NDK50_33825, NDK50_33830, tkt (NDK50_33850).
D-Glyceraldehyde 3-phosphate + Sedoheptulose 7-phosphate <=> D-Xylulose 5-phosphate + D-Ribose 5-phosphate. Sedoheptulose 7-phosphate + D-Glyceraldehyde 3-phosphate <=> D-Ribose 5-phosphate + D-Xylulose 5-phosphate (R01641, EC 2.2.1.1). Catalysed by transketolase: tkt, NDK50_26210, NDK50_26215, NDK50_33825, NDK50_33830.
D-Ribose 5-phosphate <=> 5-Phospho-alpha-D-ribose 1-diphosphate. ATP + D-Ribose 5-phosphate <=> AMP + 5-Phospho-alpha-D-ribose 1-diphosphate (R01049, EC 2.7.6.1). Catalysed by ribose-phosphate pyrophosphokinase: NDK50_01880, prs (NDK50_10730).
D-Ribose 5-phosphate <=> D-Ribulose 5-phosphate (R01056, EC 5.3.1.6). Catalysed by ribose 5-phosphate isomerase A: rpiA (NDK50_07430).
D-Glyceraldehyde 3-phosphate + Sedoheptulose 7-phosphate <=> D-Erythrose 4-phosphate + D-Fructose 6-phosphate. Sedoheptulose 7-phosphate + D-Glyceraldehyde 3-phosphate <=> D-Erythrose 4-phosphate + D-Fructose 6-phosphate (R08575, EC 2.2.1.2). Catalysed by transaldolase: tal (NDK50_04780).
D-Fructose 6-phosphate <=> D-Fructose 1,6-bisphosphate. D-Fructose 1,6-bisphosphate + H2O <=> D-Fructose 6-phosphate + Orthophosphate (R00762, EC 3.1.3.11). Catalysed by fructose-1,6-bisphosphatase I: NDK50_16410.
L-2-Aminoadipate <=> 2-Oxoadipate. L-2-Aminoadipate + 2-Oxoglutarate <=> 2-Oxoadipate + L-Glutamate (R01939, EC 2.6.1.39). Catalysed by 2-aminoadipate transaminase: NDK50_04715, NDK50_31485, NDK50_34480.
2-Oxoadipate <=> Glutaryl-CoA. 2-Oxoadipate + CoA + NAD+ <=> Glutaryl-CoA + CO2 + NADH + H+ (R01933, EC 1.2.1.-). Catalysed by dihydrolipoyl dehydrogenase: lpdA; 2-oxoglutarate dehydrogenase E2 component (dihydrolipoamide succinyltransferase): odhB.
Glutaryl-CoA <=> Crotonoyl-CoA. Glutaryl-CoA + Electron-transferring flavoprotein <=> Crotonoyl-CoA + Reduced electron-transferring flavoprotein + CO2 (R02488, EC 1.3.8.6). Catalysed by glutaryl-CoA dehydrogenase: NDK50_02955, NDK50_12880.
Indole <=> L-Tryptophan. L-Serine + Indole <=> L-Tryptophan + H2O (R00674, EC 4.2.1.20). Catalysed by tryptophan synthase alpha chain: trpA; tryptophan synthase beta chain: trpB.
S-Adenosyl-L-methionine <=> S-Adenosylmethioninamine. S-Adenosyl-L-methionine + H+ <=> S-Adenosylmethioninamine + CO2 (R00178, EC 4.1.1.50). Catalysed by S-adenosylmethionine decarboxylase: speD (NDK50_34630).
L-Arginine <=> Agmatine. L-Arginine <=> Agmatine + CO2 (R00566, EC 4.1.1.19). Catalysed by arginine decarboxylase: NDK50_04055.
Agmatine <=> Putrescine. Agmatine + H2O <=> Putrescine + Urea (R01157, EC 3.5.3.11). Catalysed by agmatinase: speB (NDK50_26780).
Agmatine <=> N-Carbamoylputrescine. Agmatine + H2O <=> N-Carbamoylputrescine + Ammonia (R01416, EC 3.5.3.12). Catalysed by agmatine deiminase: NDK50_03280, NDK50_03295.
Prephenate <=> 3-(4-Hydroxyphenyl)pyruvate. Prephenate + NAD+ <=> 3-(4-Hydroxyphenyl)pyruvate + CO2 + NADH + H+ (R01728, EC 1.3.1.12). Catalysed by prephenate dehydrogenase: NDK50_16085.
Isocitrate <=> Oxalosuccinate. Isocitrate + NADP+ <=> Oxalosuccinate + NADPH + H+ (R01899, EC 1.1.1.42). Catalysed by isocitrate dehydrogenase: icd (NDK50_16925), NDK50_23480.
Oxalosuccinate <=> 2-Oxoglutarate. Oxalosuccinate <=> 2-Oxoglutarate + CO2 (R00268, EC 1.1.1.42). Catalysed by isocitrate dehydrogenase: icd, NDK50_23480.
(S)-Malate <=> Fumarate. (S)-Malate <=> Fumarate + H2O (R01082, EC 4.2.1.2). Catalysed by fumarate hydratase, class I: NDK50_05695; fumarate hydratase subunit alpha: NDK50_14225; fumarate hydratase subunit beta: NDK50_14220; fumarate hydratase, class II: fumC (NDK50_15805).
D-Glucose 1-phosphate <=> alpha-D-Glucose 6-phosphate (R00959, EC 5.4.2.2). Catalysed by phosphomannomutase / phosphoglucomutase: NDK50_03630.
alpha-D-Glucose 6-phosphate <=> beta-D-Glucose 6-phosphate (R02739, EC 5.3.1.9). Catalysed by glucose-6-phosphate isomerase: pgi (NDK50_09030).
beta-D-Glucose 6-phosphate <=> D-Glucono-1,5-lactone 6-phosphate. beta-D-Glucose 6-phosphate + NADP+ <=> D-Glucono-1,5-lactone 6-phosphate + NADPH + H+ (R02736, EC 1.1.1.363, 1.1.1.49). Catalysed by glucose-6-phosphate 1-dehydrogenase: zwf (NDK50_04120), zwf (NDK50_21765), zwf (NDK50_30145).
D-Glucono-1,5-lactone 6-phosphate <=> 6-Phospho-D-gluconate. D-Glucono-1,5-lactone 6-phosphate + H2O <=> 6-Phospho-D-gluconate (R02035, EC 3.1.1.31). Catalysed by 6-phosphogluconolactonase: pgl (NDK50_04115); 6-phosphogluconolactonase: NDK50_04850.
6-Phospho-D-gluconate <=> D-Ribulose 5-phosphate. 6-Phospho-D-gluconate + NADP+ <=> D-Ribulose 5-phosphate + CO2 + NADPH + H+ (R01528, EC 1.1.1.44). Catalysed by 6-phosphogluconate dehydrogenase: gnd (NDK50_28690), gndA (NDK50_32530).
6-Phospho-D-gluconate <=> D-Ribulose 5-phosphate. 6-Phospho-D-gluconate + NAD+ <=> D-Ribulose 5-phosphate + CO2 + NADH + H+ (R10221, EC 1.1.1.343). Catalysed by 6-phosphogluconate dehydrogenase: gnd, gndA.
beta-D-Glucose 6-phosphate <=> D-Glucono-1,5-lactone 6-phosphate. beta-D-Glucose 6-phosphate + NAD+ <=> D-Glucono-1,5-lactone 6-phosphate + NADH + H+ (R10907, EC 1.1.1.363). Catalysed by glucose-6-phosphate 1-dehydrogenase: zwf.
alpha-D-Glucose 6-phosphate <=> beta-D-Fructose 6-phosphate (R02740, EC 5.3.1.9). Catalysed by glucose-6-phosphate isomerase: pgi.
alpha-D-Glucose 6-phosphate <=> D-Fructose 6-phosphate (R13199, EC 5.3.1.9). Catalysed by glucose-6-phosphate isomerase: pgi.
D-Glucose 1-phosphate <=> D-Glucose 6-phosphate (R08639, EC 5.4.2.2). Catalysed by phosphomannomutase / phosphoglucomutase: NDK50_03630.
D-Glucose 6-phosphate <=> D-Glucose. ATP + D-Glucose <=> ADP + D-Glucose 6-phosphate (R00299, EC 2.7.1.2). Catalysed by glucokinase: NDK50_04110.
D-Glucose <=> D-Glucono-1,5-lactone. D-Glucose + Quinone <=> D-Glucono-1,5-lactone + Hydroquinone (R00305, EC 1.1.5.9). Catalysed by glucose dehydrogenase: NDK50_28555, NDK50_35330.
D-Glucono-1,5-lactone <=> D-Gluconic acid. D-Glucono-1,5-lactone + H2O <=> D-Gluconic acid (R01519, EC 3.1.1.17). Catalysed by gluconolactonase: NDK50_23935.
D-Gluconic acid <=> 6-Phospho-D-gluconate. ATP + D-Gluconic acid <=> ADP + 6-Phospho-D-gluconate (R01737, EC 2.7.1.12). Catalysed by gluconokinase: NDK50_17965.
D-Glucose 6-phosphate <=> D-Fructose 6-phosphate (R00771, EC 5.3.1.9). Catalysed by glucose-6-phosphate isomerase: pgi.
1D-myo-Inositol 3-phosphate <=> myo-Inositol. 1D-myo-Inositol 3-phosphate + H2O <=> myo-Inositol + Orthophosphate (R01187, EC 3.1.3.25). Catalysed by myo-inositol-1(or 4)-monophosphatase: NDK50_13000, NDK50_26520.
myo-Inositol <=> 2,4,6/3,5-Pentahydroxycyclohexanone. myo-Inositol + NAD+ <=> 2,4,6/3,5-Pentahydroxycyclohexanone + NADH + H+ (R01183, EC 1.1.1.18). Catalysed by myo-inositol 2-dehydrogenase / D-chiro-inositol 1-dehydrogenase: NDK50_14525, iolG (NDK50_14530).
Starch <=> D-Glucose 1-phosphate. Starch + Orthophosphate <=> Amylose + D-Glucose 1-phosphate (R02111, EC 2.4.1.1). Catalysed by glycogen phosphorylase: NDK50_31995, NDK50_32490; 4-alpha-glucanotransferase: malQ (NDK50_35370).
Starch <=> Maltose + Dextrin. Starch <=> Dextrin + Maltose (R02112, EC 3.2.1.1). Catalysed by maltose alpha-D-glucosyltransferase / alpha-amylase: treS (NDK50_35350).
Maltodextrin <=> Maltose. Maltodextrin + H2O <=> Maltose (R11262, EC 3.2.1.1). Catalysed by maltose alpha-D-glucosyltransferase / alpha-amylase: treS.
L-Homoserine <=> O-Succinyl-L-homoserine. Succinyl-CoA + L-Homoserine <=> CoA + O-Succinyl-L-homoserine (R01777, EC 2.3.1.46). Catalysed by homoserine O-acetyltransferase/O-succinyltransferase: NDK50_00470.
Succinate <=> Succinyl-CoA. ATP + Succinate + CoA <=> ADP + Orthophosphate + Succinyl-CoA (R00405, EC 6.2.1.5). Catalysed by succinyl-CoA synthetase alpha subunit: sucD (NDK50_17540); succinyl-CoA synthetase beta subunit: sucC (NDK50_17545).
Succinate <=> Fumarate. Quinone + Succinate <=> Hydroquinone + Fumarate (R02164, EC 1.3.5.1). Catalysed by succinate dehydrogenase flavoprotein subunit: sdhA (NDK50_35525); succinate dehydrogenase iron-sulfur subunit: NDK50_35520; succinate dehydrogenase cytochrome b subunit: sdhC (NDK50_35535); succinate dehydrogenase membrane anchor subunit: sdhD (NDK50_35530).
Succinate <=> Succinyl-CoA. Succinyl-CoA + Acetate <=> Acetyl-CoA + Succinate (R10343, EC 2.8.3.18). Catalysed by succinyl-CoA:acetate CoA-transferase: NDK50_30705.
L-Threonine <=> Glycine. L-Threonine <=> Glycine + Acetaldehyde (R00751, EC 4.1.2.48). Catalysed by threonine aldolase: NDK50_31285, ltaE (NDK50_32500).
L-Threonine <=> 2-Oxobutanoate. L-Threonine <=> 2-Oxobutanoate + Ammonia (R00996, EC 4.3.1.19). Catalysed by threonine dehydratase: ilvA, NDK50_08895.
beta-Citronellol <=> (R)-(+)-Citronellal. beta-Citronellol + NAD+ <=> (R)-(+)-Citronellal + NADH + H+ (R10125, EC 1.1.1.-). Catalysed by citronellol/citronellal dehydrogenase: NDK50_14090.
Penicillin <=> Penicilloic acid. Penicillin + H2O <=> Penicilloic acid (R06363, EC 3.5.2.6). Catalysed by beta-lactamase class A: bla (NDK50_23335), bla (NDK50_26280).
Fe-coproporphyrin III <=> Coproporphyrin III. Fe-coproporphyrin III + 2 H+ <=> Coproporphyrin III + Fe2+ (R11329, EC 4.99.1.9). Catalysed by protoporphyrin/coproporphyrin ferrochelatase: hemH.
Aminofructose 6-phosphate <=> Iminoerythrose 4-phosphate. Aminofructose 6-phosphate + D-Ribose 5-phosphate <=> Iminoerythrose 4-phosphate + Sedoheptulose 7-phosphate (R06590, EC 2.2.1.1). Catalysed by transketolase: tkt, NDK50_26210, NDK50_26215, NDK50_33825, NDK50_33830.
AMP <=> ADP. ATP + AMP <=> 2 ADP (R00127, EC 2.7.4.3). Catalysed by adenylate kinase: adk (NDK50_17085).
IMP <=> 1-(5'-Phosphoribosyl)-5-formamido-4-imidazolecarboxamide. IMP + H2O <=> 1-(5'-Phosphoribosyl)-5-formamido-4-imidazolecarboxamide (R01127, EC 3.5.4.10). Catalysed by phosphoribosylaminoimidazolecarboxamide formyltransferase / IMP cyclohydrolase: purH (NDK50_17850).
IMP <=> Xanthosine 5'-phosphate. IMP + NAD+ + H2O <=> Xanthosine 5'-phosphate + NADH + H+ (R01130, EC 1.1.1.205). Catalysed by IMP dehydrogenase: guaB (NDK50_11935).
Xanthosine 5'-phosphate <=> Xanthine. Xanthosine 5'-phosphate + Diphosphate <=> Xanthine + 5-Phospho-alpha-D-ribose 1-diphosphate (R02142, EC 2.4.2.8). Catalysed by hypoxanthine phosphoribosyltransferase: NDK50_18315.
Xanthosine 5'-phosphate <=> Xanthosine. Xanthosine 5'-phosphate + H2O <=> Xanthosine + Orthophosphate (R02719, EC 3.1.3.5). Catalysed by 5'-nucleotidase: NDK50_02200; 5'/3'-nucleotidase: surE (NDK50_08710).
Xanthosine <=> Xanthine. Xanthosine + Orthophosphate <=> Xanthine + alpha-D-Ribose 1-phosphate (R02297, EC 2.4.2.1). Catalysed by purine/pyrimidine-nucleoside phosphorylase: NDK50_26170.
L-Asparagine <=> L-Aspartate. L-Asparagine + H2O <=> L-Aspartate + Ammonia (R00485, EC 3.5.1.1, 3.5.1.38). Catalysed by L-asparaginase: NDK50_08425; glutamin-(asparagin-)ase: NDK50_28210; L-asparaginase / beta-aspartyl-peptidase: NDK50_16740.
Sulfate <=> Adenylyl sulfate. ATP + Sulfate <=> Diphosphate + Adenylyl sulfate (R00529, EC 2.7.7.4). Catalysed by sulfate adenylyltransferase subunit 1: NDK50_03830; sulfate adenylyltransferase subunit 2: cysD (NDK50_03825).
L-Asparagine <=> L-Aspartate. ATP + L-Aspartate + L-Glutamine + H2O <=> AMP + Diphosphate + L-Asparagine + L-Glutamate (R00578, EC 6.3.5.4). Catalysed by asparagine synthase (glutamine-hydrolysing): asnB (NDK50_11490).
N-Acetylornithine <=> L-Ornithine. N-Acetylornithine + H2O <=> Acetate + L-Ornithine (R00669, EC 3.5.1.16). Catalysed by acetylornithine deacetylase: argE (NDK50_08900), argE (NDK50_26120).
Ethanol <=> Acetaldehyde. Ethanol + NADP+ <=> Acetaldehyde + NADPH + H+ (R00746, EC 1.1.1.2). Catalysed by alcohol dehydrogenase (NADP+): NDK50_30025.
Ethanol <=> Acetaldehyde. Ethanol + NAD+ <=> Acetaldehyde + NADH + H+ (R00754, EC 1.1.1.1). Catalysed by alcohol dehydrogenase: NDK50_27580; S-(hydroxymethyl)glutathione dehydrogenase / alcohol dehydrogenase: NDK50_17350.
5-Phosphoribosylamine <=> 5-Phospho-alpha-D-ribose 1-diphosphate. 5-Phosphoribosylamine + Diphosphate + L-Glutamate <=> L-Glutamine + 5-Phospho-alpha-D-ribose 1-diphosphate + H2O (R01072, EC 2.4.2.14). Catalysed by amidophosphoribosyltransferase: purF (NDK50_35425).
L-Leucine <=> 4-Methyl-2-oxopentanoate. L-Leucine + H2O + NAD+ <=> 4-Methyl-2-oxopentanoate + Ammonia + NADH + H+ (R01088, EC 1.4.1.9). Catalysed by leucine dehydrogenase: NDK50_02065.
L-Leucine <=> 4-Methyl-2-oxopentanoate. L-Leucine + 2-Oxoglutarate <=> 4-Methyl-2-oxopentanoate + L-Glutamate (R01090, EC 2.6.1.42). Catalysed by branched-chain amino acid aminotransferase: NDK50_17485.
Butanoyl-CoA <=> Crotonoyl-CoA. Butanoyl-CoA + NAD+ <=> Crotonoyl-CoA + NADH + H+ (R01171, EC 1.3.1.44). Catalysed by enoyl-[acyl-carrier protein] reductase / trans-2-enoyl-CoA reductase (NAD+): fabV (NDK50_09550).
Butanoyl-CoA <=> Crotonoyl-CoA. Butanoyl-CoA + FAD <=> FADH2 + Crotonoyl-CoA (R01175, EC 1.3.8.7). Catalysed by acyl-CoA dehydrogenase: NDK50_05450, NDK50_07495, NDK50_22240, NDK50_31940.
alpha-D-Glucose <=> beta-D-Glucose (R01602, EC 5.1.3.3). Catalysed by aldose 1-epimerase: NDK50_00730, NDK50_18150, NDK50_34700.
beta-D-Glucose <=> beta-D-Glucose 6-phosphate. ATP + beta-D-Glucose <=> ADP + beta-D-Glucose 6-phosphate (R01600, EC 2.7.1.2). Catalysed by glucokinase: NDK50_04110.
beta-D-Glucose <=> beta-D-Glucose 6-phosphate. Polyphosphate + beta-D-Glucose <=> Polyphosphate + beta-D-Glucose 6-phosphate (R02187, EC 2.7.1.63). Catalysed by polyphosphate glucokinase: NDK50_21770.
alpha-D-Glucose <=> alpha-D-Glucose 6-phosphate. ATP + alpha-D-Glucose <=> ADP + alpha-D-Glucose 6-phosphate (R01786, EC 2.7.1.2). Catalysed by glucokinase: NDK50_04110.
alpha-D-Glucose <=> alpha-D-Glucose 6-phosphate. Polyphosphate + alpha-D-Glucose <=> Polyphosphate + alpha-D-Glucose 6-phosphate (R02189, EC 2.7.1.63). Catalysed by polyphosphate glucokinase: NDK50_21770.
N-Acetylornithine <=> N-Acetyl-L-glutamate 5-semialdehyde. N-Acetylornithine + 2-Oxoglutarate <=> N-Acetyl-L-glutamate 5-semialdehyde + L-Glutamate (R02283, EC 2.6.1.11). Catalysed by acetylornithine/N-succinyldiaminopimelate aminotransferase: NDK50_16785.
Prunasin <=> Mandelonitrile. Prunasin + H2O <=> Mandelonitrile + D-Glucose (R02558, EC 3.2.1.21). Catalysed by beta-glucosidase: NDK50_32140.
Prunasin <=> Amygdalin. Prunasin + D-Glucose <=> Amygdalin + H2O (R02985, EC 3.2.1.21). Catalysed by beta-glucosidase: NDK50_32140.
(S)-3-Hydroxybutanoyl-CoA <=> Crotonoyl-CoA. (S)-3-Hydroxybutanoyl-CoA <=> Crotonoyl-CoA + H2O (R03026, EC 4.2.1.150, 4.2.1.17). Catalysed by enoyl-CoA hydratase: NDK50_18655; short-chain-enoyl-CoA hydratase: NDK50_12895.
(S)-2-Methylbutanoyl-CoA <=> 2-Methylbut-2-enoyl-CoA. (S)-2-Methylbutanoyl-CoA + Acceptor <=> 2-Methylbut-2-enoyl-CoA + Reduced acceptor (R03172, EC 1.3.8.7). Catalysed by acyl-CoA dehydrogenase: NDK50_05450, NDK50_07495, NDK50_22240, NDK50_31940.
Links (S)-2-Methylbutanoyl-CoA and CoA. (S)-2-Methylbutanoyl-CoA + Enzyme N6-(dihydrolipoyl)lysine <=> CoA + [Dihydrolipoyllysine-residue (2-methylpropanoyl)transferase] S-(2-methylbutanoyl)dihydrolipoyllysine (R03174, EC 2.3.1.168). Catalysed by 2-oxoisovalerate dehydrogenase E2 component (dihydrolipoyl transacylase): NDK50_31495.
5-Phosphoribosylamine <=> 5'-Phosphoribosylglycinamide. ATP + 5-Phosphoribosylamine + Glycine <=> ADP + Orthophosphate + 5'-Phosphoribosylglycinamide (R04144, EC 6.3.4.13). Catalysed by phosphoribosylamine---glycine ligase: purD (NDK50_05105).
5'-Phosphoribosylglycinamide <=> 5'-Phosphoribosyl-N-formylglycinamide. 10-Formyltetrahydrofolate + 5'-Phosphoribosylglycinamide <=> Tetrahydrofolate + 5'-Phosphoribosyl-N-formylglycinamide (R04325, EC 2.1.2.2). Catalysed by phosphoribosylglycinamide formyltransferase 1: purN (NDK50_16875).
5'-Phosphoribosyl-N-formylglycinamide <=> 2-(Formamido)-N1-(5'-phosphoribosyl)acetamidine. ATP + 5'-Phosphoribosyl-N-formylglycinamide + L-Glutamine + H2O <=> ADP + Orthophosphate + 2-(Formamido)-N1-(5'-phosphoribosyl)acetamidine + L-Glutamate (R04463, EC 6.3.5.3). Catalysed by phosphoribosylformylglycinamidine synthase: purL (NDK50_09050).
2-(Formamido)-N1-(5'-phosphoribosyl)acetamidine <=> Aminoimidazole ribotide. ATP + 2-(Formamido)-N1-(5'-phosphoribosyl)acetamidine <=> ADP + Orthophosphate + Aminoimidazole ribotide (R04208, EC 6.3.3.1). Catalysed by phosphoribosylformylglycinamidine cyclo-ligase: purM (NDK50_02770).
Aminoimidazole ribotide <=> 5-Carboxyamino-1-(5-phospho-D-ribosyl)imidazole. ATP + Aminoimidazole ribotide + HCO3- <=> ADP + Orthophosphate + 5-Carboxyamino-1-(5-phospho-D-ribosyl)imidazole (R07404, EC 6.3.4.18). Catalysed by 5-(carboxyamino)imidazole ribonucleotide synthase: NDK50_17445.
5-Carboxyamino-1-(5-phospho-D-ribosyl)imidazole <=> 1-(5-Phospho-D-ribosyl)-5-amino-4-imidazolecarboxylate (R07405, EC 5.4.99.18). Catalysed by 5-(carboxyamino)imidazole ribonucleotide mutase: purE (NDK50_17450).
1-(5-Phospho-D-ribosyl)-5-amino-4-imidazolecarboxylate <=> 1-(5'-Phosphoribosyl)-5-amino-4-(N-succinocarboxamide)-imidazole. ATP + 1-(5-Phospho-D-ribosyl)-5-amino-4-imidazolecarboxylate + L-Aspartate <=> ADP + Orthophosphate + 1-(5'-Phosphoribosyl)-5-amino-4-(N-succinocarboxamide)-imidazole (R04591, EC 6.3.2.6). Catalysed by phosphoribosylaminoimidazole-succinocarboxamide synthase: NDK50_17455.
1-(5'-Phosphoribosyl)-5-amino-4-(N-succinocarboxamide)-imidazole <=> 1-(5'-Phosphoribosyl)-5-amino-4-imidazolecarboxamide. 1-(5'-Phosphoribosyl)-5-amino-4-(N-succinocarboxamide)-imidazole <=> Fumarate + 1-(5'-Phosphoribosyl)-5-amino-4-imidazolecarboxamide (R04559, EC 4.3.2.2). Catalysed by adenylosuccinate lyase: purB (NDK50_17960).
1-(5'-Phosphoribosyl)-5-amino-4-imidazolecarboxamide <=> 1-(5'-Phosphoribosyl)-5-formamido-4-imidazolecarboxamide. 10-Formyltetrahydrofolate + 1-(5'-Phosphoribosyl)-5-amino-4-imidazolecarboxamide <=> Tetrahydrofolate + 1-(5'-Phosphoribosyl)-5-formamido-4-imidazolecarboxamide (R04560, EC 2.1.2.3). Catalysed by phosphoribosylaminoimidazolecarboxamide formyltransferase / IMP cyclohydrolase: purH.
5'-Phosphoribosylglycinamide <=> 5'-Phosphoribosyl-N-formylglycinamide. Formate + ATP + 5'-Phosphoribosylglycinamide <=> ADP + Orthophosphate + 5'-Phosphoribosyl-N-formylglycinamide (R06974, EC 6.3.1.21). Catalysed by phosphoribosylglycinamide formyltransferase 2: purT (NDK50_04865).
(2S,3S)-3-Hydroxy-2-methylbutanoyl-CoA <=> 2-Methylbut-2-enoyl-CoA. (2S,3S)-3-Hydroxy-2-methylbutanoyl-CoA <=> 2-Methylbut-2-enoyl-CoA + H2O (R04204, EC 4.2.1.17). Catalysed by enoyl-CoA hydratase: NDK50_18655.
2-Octaprenyl-6-methoxy-1,4-benzoquinone <=> 2-Octaprenyl-3-methyl-6-methoxy-1,4-benzoquinone. 2-Octaprenyl-6-methoxy-1,4-benzoquinone + S-Adenosyl-L-methionine <=> 2-Octaprenyl-3-methyl-6-methoxy-1,4-benzoquinone + S-Adenosyl-L-homocysteine (R04990). Catalysed by demethylmenaquinone methyltransferase / 2-methoxy-6-polyprenyl-1,4-benzoquinol methylase: ubiE.
2-Octaprenyl-3-methyl-5-hydroxy-6-methoxy-1,4-benzoquinone <=> Ubiquinone-8. 2-Octaprenyl-3-methyl-5-hydroxy-6-methoxy-1,4-benzoquinone + S-Adenosyl-L-methionine <=> Ubiquinone-8 + S-Adenosyl-L-homocysteine (R05614, EC 2.1.1.64). Catalysed by 2-polyprenyl-6-hydroxyphenyl methylase / 3-demethylubiquinone-9 3-methyltransferase: ubiG.
Diplopterol <=> Squalene. Squalene + H2O <=> Diplopterol (R07323, EC 4.2.1.129). Catalysed by squalene-hopene/tetraprenyl-beta-curcumene cyclase: shc (NDK50_21370).
Ethanol <=> Acetaldehyde. Ethanol + Ubiquinone <=> Acetaldehyde + Ubiquinol (R09479, EC 1.1.5.5). Catalysed by alcohol dehydrogenase (quinone), cytochrome c subunit: NDK50_25935, NDK50_29805.
UDP-glucose <=> D-Glucose 1-phosphate. UTP + D-Glucose 1-phosphate <=> Diphosphate + UDP-glucose (R00289, EC 2.7.7.9). Catalysed by UTP--glucose-1-phosphate uridylyltransferase: galU (NDK50_09335), galU (NDK50_14515).
D-Fructose <=> D-Fructose 6-phosphate. ATP + D-Fructose <=> ADP + D-Fructose 6-phosphate (R00760, EC 2.7.1.4). Catalysed by fructokinase: NDK50_01050.
Sucrose <=> D-Fructose. Sucrose + H2O <=> D-Fructose + D-Glucose (R00801, EC 3.2.1.20). Catalysed by alpha-glucosidase: NDK50_12315, NDK50_31825, NDK50_31970.
UDP-glucose <=> alpha,alpha'-Trehalose 6-phosphate. UDP-glucose + alpha-D-Glucose 6-phosphate <=> UDP + alpha,alpha'-Trehalose 6-phosphate (R02737, EC 2.4.1.15). Catalysed by trehalose 6-phosphate synthase: otsA (NDK50_04565), otsA (NDK50_09175), otsA (NDK50_15430).
alpha,alpha'-Trehalose 6-phosphate <=> alpha,alpha-Trehalose. alpha,alpha'-Trehalose 6-phosphate + H2O <=> alpha,alpha-Trehalose + Orthophosphate (R02778, EC 3.1.3.12). Catalysed by trehalose 6-phosphate phosphatase: otsB (NDK50_15435).
(S)-3-Methyl-2-oxopentanoic acid + Enzyme N6-(lipoyl)lysine <=> [Dihydrolipoyllysine-residue (2-methylpropanoyl)transferase] S-(2-methylbutanoyl)dihydrolipoyllysine + CO2 (R04225, EC 1.2.4.4). Catalysed by 2-oxoisovalerate dehydrogenase E1 component subunit alpha: NDK50_31505; 2-oxoisovalerate dehydrogenase E1 component subunit beta: NDK50_31500.
Prephytoene diphosphate <=> all-trans-Phytoene + Diphosphate (R07270, EC 2.5.1.32). Catalysed by 15-cis-phytoene synthase: NDK50_08945.
Enzyme N6-(dihydrolipoyl)lysine + NAD+ <=> Enzyme N6-(lipoyl)lysine + NADH + H+ (R07618, EC 1.8.1.4). Catalysed by dihydrolipoyl dehydrogenase: lpdA.

Other genes on the map
plsX (NDK50_15630): phosphate acyltransferase PlsX [K03621; EC 2.3.1.274]
aguB (NDK50_03285): N-carbamoylputrescine amidase [K12251; EC 3.5.1.53]
NDK50_11485: TauD/TfdA family dioxygenase [K22874; EC 1.14.20.9, 1.14.20.10]
NDK50_11480: isocyanide synthase family protein [K22952; EC 4.1.99.24]

The pathway described above: Biosynthesis of secondary metabolites - Paraburkholderia bryophila
KEGG pathway pbry01110

Modules complete in this genome
Valine/isoleucine biosynthesis, pyruvate => valine / 2-oxobutanoate => isoleucine (M00019)
Shikimate pathway, phosphoenolpyruvate + erythrose-4P => chorismate (M00022)
Tryptophan biosynthesis, chorismate => tryptophan (M00023)
Phenylalanine biosynthesis, chorismate => phenylpyruvate => phenylalanine (M00024)
Histidine biosynthesis, PRPP => histidine (M00026)
Glyoxylate cycle (M00012)
Ubiquinone biosynthesis, prokaryotes, chorismate (+ polyprenyl-PP) => ubiquinol (M00117)
Pantothenate biosynthesis, valine/L-aspartate => pantothenate (M00119)
Threonine biosynthesis, aspartate => homoserine => threonine (M00018)
Heme biosynthesis, plants and bacteria, glutamate => heme (M00121)
Trehalose biosynthesis, D-glucose-1P => trehalose (M00565)
Leucine biosynthesis, 2-oxoisovalerate => 2-oxoisocaproate (M00432)
dTDP-L-Rha biosynthesis, Glc-1P => dTDP-L-Rha (M00793)

Related pathways
Glycolysis / Gluconeogenesis; Citrate cycle (TCA cycle); Pentose phosphate pathway; Ascorbate and aldarate metabolism; Steroid biosynthesis; Ubiquinone and other terpenoid-quinone biosynthesis; Arginine biosynthesis; Purine metabolism; Alanine, aspartate and glutamate metabolism; Glycine, serine and threonine metabolism; Monobactam biosynthesis; Cysteine and methionine metabolism; Valine, leucine and isoleucine degradation; Valine, leucine and isoleucine biosynthesis; Lysine biosynthesis; Carbapenem biosynthesis; Histidine metabolism; Tryptophan metabolism; Phenylalanine, tyrosine and tryptophan biosynthesis; Novobiocin biosynthesis; Phenazine biosynthesis; Phosphonate and phosphinate metabolism; Cyanoamino acid metabolism; Starch and sucrose metabolism; Streptomycin biosynthesis; Polyketide sugar unit biosynthesis; Acarbose and validamycin biosynthesis; Glycerophospholipid metabolism; alpha-Linolenic acid metabolism; Glyoxylate and dicarboxylate metabolism; Butanoate metabolism; Riboflavin metabolism; Pantothenate and CoA biosynthesis; Porphyrin metabolism; Terpenoid backbone biosynthesis; Carotenoid biosynthesis; Sesquiterpenoid and triterpenoid biosynthesis; Biosynthesis of various alkaloids; Biosynthesis of various other secondary metabolites; Biosynthesis of various antibiotics; Biosynthesis of various plant secondary metabolites; Biosynthesis of type II polyketide products
